Skeletal Muscle ['T1(81358)'] (ACabbia/tissueModels-distance): Nucleotides
Organism: an organism or community that the file does not name
65 reactions and 30 genes.
The model file names no subsystems; reactions are grouped by the subsystem or pathway that their identifiers have in BiGG, VMH, KEGG or MetaCyc, so a group may be only a fragment of its pathway.

- AMP(2-) + H2O + H+ -> IMP(2-) + ammonium in the cytoplasm. Adenosine monophosphate deaminase (EC 3.5.4.17, 3.5.4.6), encoded by HGNC:468 or HGNC:469 or HGNC:470.
- ATP(4-) + 2 H2O -> AMP(2-) + 2 H+ + 2 phosphate in the extracellular space. ATP diphosphohydrolase (EC 3.6.1.5), encoded by HGNC:3363 or HGNC:3364 or HGNC:3365 or HGNC:3367 or HGNC:3368.
- ADP(3-) + H2O -> AMP(2-) + H+ + phosphate in the extracellular space. ATP diphosphohydrolase (EC 3.1.3, 3.1.3.2, 3.6.1.15), encoded by HGNC:24860 or HGNC:3363 or HGNC:3364 or HGNC:3365 or HGNC:3367 or HGNC:3368.
- ATP(4-) + cytidine -> ADP(3-) + CMP(2-) + H+ in the mitochondrion. cytidine kinase (ATP), mitochondrial (EC 2.7.1.213, 2.7.1.48), no gene assigned.
- AMP(2-) + GTP(4-) <-> ADP(3-) + GDP(3-) in the mitochondrion. adentylate kinase (GTP) (EC 2.7.4.10, 2.7.4.4), encoded by HGNC:17376.
- ATP(4-) + CMP(2-) <-> ADP(3-) + CDP(3-) in the mitochondrion. cytidylate kinase (CMP),mitochondrial (EC 2.7.4.14, 2.7.4.25), encoded by HGNC:27015.
- ATP(4-) + GMP(2-) <-> ADP(3-) + GDP(3-) in the mitochondrion. guanylate kinase (GMP:ATP), mitochondrial (EC 2.7.4.8), encoded by HGNC:4693.
- ATP(4-) + 2'-deoxyinosine-5'-diphosphate <-> ADP(3-) + dITP(4-) in the mitochondrion. nucleoside-diphosphate kinase (ATP:dIDP), mitochondrial (EC 2.7.4.6), encoded by HGNC:7852.
- ATP(4-) + GDP(3-) <-> ADP(3-) + GTP(4-) in the mitochondrion. nucleoside-diphosphate kinase (ATP:GDP), mitochondrial (EC 2.7.4.6), encoded by HGNC:20567 or HGNC:7852.
- ATP(4-) + UDP(3-) <-> ADP(3-) + UTP(4-) in the mitochondrion. nucleoside-diphosphate kinase (ATP:UDP), mitochondrial (EC 2.7.4.6), encoded by HGNC:7852.
- ATP(4-) + CDP(3-) <-> ADP(3-) + CTP(4-) in the mitochondrion. nucleoside-diphosphate kinase (ATP:CDP), mitochondrial (EC 2.7.4.6), encoded by HGNC:20567 or HGNC:7852.
- ATP(4-) + dUDP(3-) <-> ADP(3-) + dUTP in the mitochondrion. nucleoside-diphosphate kinase (ATP:dUDP), mitochondrial (EC 2.7.4.6), encoded by HGNC:20567 or HGNC:7852.
- ATP(4-) + IDP(3-) <-> ADP(3-) + ITP(3-) in the mitochondrion. nucleoside-diphosphate kinase (ATP:IDP), mitochondrial (EC 2.7.4.6), encoded by HGNC:7852.
- ATP(4-) + dUMP(2-) <-> ADP(3-) + dUDP(3-) in the mitochondrion. uridylate kinase (dUMP), mitochondrial (EC 2.7.4.13, 2.7.4.4, 2.7.4.9), encoded by HGNC:3061.
- CMP(2-) + dGTP <-> CDP(3-) + dGDP(2-) in the cytoplasm. cytidylate kinase (CMP,dGTP), encoded by HGNC:18170.
- CMP(2-) + GTP(4-) <-> CDP(3-) + GDP(3-) in the cytoplasm. cytidylate kinase (CMP)(GTP), encoded by HGNC:365 or HGNC:365 or HGNC:18170 or HGNC:27015.
- CMP(2-) + UTP(4-) <-> CDP(3-) + UDP(3-) in the cytoplasm. cytidylate kinase (CMP,UTP), encoded by HGNC:18170.
- CMP(2-) + dATP(4-) <-> CDP(3-) + dADP(3-) in the cytoplasm. cytidylate kinase (CMP,dATP), encoded by HGNC:18170.
- CMP(2-) + dCTP <-> CDP(3-) + dCDP(3-) in the cytoplasm. cytidylate kinase (CMP,dCTP), encoded by HGNC:18170.
- CTP(4-) + UMP(2-) <-> CDP(3-) + UDP(3-) in the cytoplasm. UMP kinase (CTP), encoded by HGNC:18170.
- dCMP(2-) + UTP(4-) <-> dCDP(3-) + UDP(3-) in the cytoplasm. cytidylate kinase (dCMP,UTP), encoded by HGNC:18170.
- dCMP(2-) + dGTP <-> dCDP(3-) + dGDP(2-) in the cytoplasm. cytidylate kinase (dCMP,dGTP), encoded by HGNC:18170.
- dCMP(2-) + dCTP <-> 2 dCDP(3-) in the cytoplasm. cytidylate kinase (dCMP,dCTP), encoded by HGNC:18170.
- dATP(4-) + dCMP(2-) <-> dADP(3-) + dCDP(3-) in the cytoplasm. cytidylate kinase (dCMP,dATP), encoded by HGNC:18170.
- dATP(4-) + UMP(2-) <-> dADP(3-) + UDP(3-) in the cytoplasm. UMP kinase (dATP), encoded by HGNC:18170.
- UMP(2-) + UTP(4-) <-> 2 UDP(3-) in the cytoplasm. UMP kinase (UTP), encoded by HGNC:18170.
- GTP(4-) + UMP(2-) <-> GDP(3-) + UDP(3-) in the cytoplasm. UMP kinase (GTP), encoded by HGNC:18170.
- dCMP(2-) + GTP(4-) <-> dCDP(3-) + GDP(3-) in the cytoplasm. cytidylate kinase (dCMP)(GTP), encoded by HGNC:365 or HGNC:365 or HGNC:18170 or HGNC:27015.
- dCDP(3-) + H2O -> dCMP(2-) + H+ + phosphate in the cytoplasm. nucleoside-diphosphatase (dCDP) (EC 3.6.1.12, 3.6.1.6), encoded by HGNC:28777.
- dCTP + UMP(2-) <-> dCDP(3-) + UDP(3-) in the cytoplasm. UMP kinase (dCTP), encoded by HGNC:18170.
- dGTP + UMP(2-) <-> dGDP(2-) + UDP(3-) in the cytoplasm. UMP kinase (dGTP), encoded by HGNC:18170.
- CMP(2-) + dGTP <-> CDP(3-) + dGDP(2-) in the nucleus. cytidylate kinase (CMP,dGTP),nuclear, encoded by HGNC:18170.
- CTP(4-) + dCMP(2-) <-> CDP(3-) + dCDP(3-) in the nucleus. cytidylate kinase (dCMP,CTP),nuclear, encoded by HGNC:18170.
- CMP(2-) + GTP(4-) <-> CDP(3-) + GDP(3-) in the nucleus. cytidylate kinase (CMP),nuclear, encoded by HGNC:18170.
- CMP(2-) + CTP(4-) <-> 2 CDP(3-) in the nucleus. cytidylate kinase (CMP,CTP),nuclear, encoded by HGNC:18170.
- CMP(2-) + UTP(4-) <-> CDP(3-) + UDP(3-) in the nucleus. cytidylate kinase (CMP,UTP),nuclear, encoded by HGNC:18170.
- CMP(2-) + dATP(4-) <-> CDP(3-) + dADP(3-) in the nucleus. cytidylate kinase (CMP,dATP),nuclear, encoded by HGNC:18170.
- CMP(2-) + dCTP <-> CDP(3-) + dCDP(3-) in the nucleus. cytidylate kinase (CMP,dCTP),nuclear, encoded by HGNC:18170.
- CTP(4-) + UMP(2-) <-> CDP(3-) + UDP(3-) in the nucleus. UMP kinase (CTP),nuclear, encoded by HGNC:18170.
- dCMP(2-) + UTP(4-) <-> dCDP(3-) + UDP(3-) in the nucleus. cytidylate kinase (dCMP,CTP),nuclear, encoded by HGNC:18170.
- dCMP(2-) + dGTP <-> dCDP(3-) + dGDP(2-) in the nucleus. cytidylate kinase (dCMP,dGTP),nuclear, encoded by HGNC:18170.
- dCMP(2-) + dCTP <-> 2 dCDP(3-) in the nucleus. cytidylate kinase (dCMP,dCTP),nuclear, encoded by HGNC:18170.
- dATP(4-) + dCMP(2-) <-> dADP(3-) + dCDP(3-) in the nucleus. cytidylate kinase (dCMP,dATP),nuclear, encoded by HGNC:18170.
- dATP(4-) + UMP(2-) <-> dADP(3-) + UDP(3-) in the nucleus. UMP kinase (dATP),nuclear, encoded by HGNC:18170.
- 2'-deoxycytidine + UTP(4-) <-> dCMP(2-) + H+ + UDP(3-) in the nucleus. Deoxycytidine kinase, nuclear (UTP) (EC 2.7.1.74), encoded by HGNC:2704.
- ATP(4-) + dCMP(2-) <-> ADP(3-) + dCDP(3-) in the nucleus. cytidylate kinase (dCMP),nuclear (EC 2.7.4.13, 2.7.4.14, 2.7.4.25), encoded by HGNC:18170.
- ATP(4-) + 2'-deoxycytidine <-> ADP(3-) + dCMP(2-) + H+ in the nucleus. Deoxycytidine kinase, nuclear (ATP) (EC 2.7.1.145, 2.7.1.213, 2.7.1.74), encoded by HGNC:2704.
- ATP(4-) + UMP(2-) <-> ADP(3-) + UDP(3-) in the nucleus. UMP kinase, nuclear (EC 2.7.4.14, 2.7.4.22, 2.7.4.4), encoded by HGNC:18170.
- UMP(2-) + UTP(4-) <-> 2 UDP(3-) in the nucleus. UMP kinase (UTP),nuclear, encoded by HGNC:18170.
- GTP(4-) + UMP(2-) <-> GDP(3-) + UDP(3-) in the nucleus. UMP kinase (GTP),nuclear, encoded by HGNC:18170.
- dCMP(2-) + GTP(4-) <-> dCDP(3-) + GDP(3-) in the nucleus. cytidylate kinase (dCMP,GTP),nuclear, encoded by HGNC:18170.
- dCTP + UMP(2-) <-> dCDP(3-) + UDP(3-) in the nucleus. UMP kinase (dCTP),nuclear, encoded by HGNC:18170.
- dGTP + UMP(2-) <-> dGDP(2-) + UDP(3-) in the nucleus. UMP kinase (dGTP),nuclear, encoded by HGNC:18170.
- 2'-deoxycytidine + H2O + H+ -> 2'-deoxyuridine + ammonium in the nucleus. deoxycytidine deaminase, nuclear (EC 3.5.4.5), encoded by HGNC:13203.
- ATP(4-) + 2'-deoxyguanosine -> ADP(3-) + dGMP(2-) + H+ in the mitochondrion. deoxyguanosine kinase (EC 2.7.1.113, 2.7.1.145, 2.7.1.74), encoded by HGNC:2858.
- H2O + UDP(3-) -> H+ + phosphate + UMP(2-) in the endoplasmic reticulum. nucleoside-diphosphatase (UDP), endoplasmic reticulum (EC 3.1.3.2, 3.6.1.5, 3.6.1.6), encoded by HGNC:14573 or HGNC:19721 or HGNC:3367.
- H2O + UDP(3-) -> H+ + phosphate + UMP(2-) in the Golgi apparatus. nucleoside-diphosphatase (UDP), Golgi apparatus (EC 3.1.3.2, 3.6.1.5, 3.6.1.6), encoded by HGNC:14573.
- ATP(4-) + 2'-deoxyinosine-5'-diphosphate <-> ADP(3-) + dITP(4-) in the cytoplasm. nucleoside-diphosphate kinase (ATP:dIDP) (EC 2.7.4.6), encoded by HGNC:20461 or HGNC:20567 or (HGNC:7849 and HGNC:7850) or HGNC:7851.
- ATP(4-) + dTDP(3-) -> ADP(3-) + dTTP(4-) in the mitochondrion. nucleoside-diphosphate kinase (ATP:dTDP), mitochondrial (EC 2.7.4.6), encoded by HGNC:7852.
- ATP(4-) + dGDP(2-) -> ADP(3-) + dGTP in the mitochondrion. nucleoside-diphosphate kinase (ATP:dGDP), mitochondrial (EC 2.7.4.6), encoded by HGNC:20567 or HGNC:7852.
- ATP(4-) + dCDP(3-) -> ADP(3-) + dCTP in the mitochondrion. nucleoside-diphosphate kinase (ATP:dCDP), mitochondrial (EC 2.7.4.6), encoded by HGNC:7852.
- ATP(4-) + dADP(3-) -> ADP(3-) + dATP(4-) in the mitochondrion. nucleoside-diphosphate kinase (ATP:dADP), mitochondrial (EC 2.7.4.6), encoded by HGNC:20567 or HGNC:7852.
- dUMP(2-) + H2O -> 2'-deoxyuridine + phosphate in the mitochondrion. 5-nucleotidase (dUMP),mitochondrial (EC 3.1.3.5, 3.1.3.89), encoded by HGNC:15769.
- dTMP(2-) + H2O -> phosphate + thymidine in the mitochondrion. 5-nucleotidase (dTMP), mitochondrial (EC 3.1.3.35, 3.1.3.5, 3.1.3.89), encoded by HGNC:15769.
- ATP(4-) + H+ + sulfate -> 5'-adenylyl sulfate(2-) + diphosphate(3-) in the cytoplasm. sulfate adenylyltransferase (EC 2.7.7.4), encoded by HGNC:8603 or HGNC:8604.